One subsystem of P2_G8 (Mvgnu/glyclact), a genome-scale metabolic model of an organism or community that the file does not name: 119 reactions and 49 genes.
The model file names no subsystems; reactions are grouped by the subsystem or pathway that their identifiers have in BiGG, VMH, KEGG or MetaCyc, so a group may be only a fragment of its pathway.

1. 2',3'-cyclic-nucleotide phosphodiesterase (UMP) (periplasm), EC 3.1.4.16
   2',3'-Cyclic UMP + H2O → 3 UMP + H+  (periplasm)

2. 2',3'-cyclic-nucleotide phosphodiesterase (CMP) (periplasm), EC 3.1.4.16
   2',3'-Cyclic CMP + H2O → 3 CMP + H+  (periplasm)

3. 2',3'-cyclic-nucleotide phosphodiesterase (AMP) (periplasm), EC 3.1.4.16
   2',3'-Cyclic AMP + H2O → 3 AMP + H+  (periplasm)

4. 2',3'-cyclic-nucleotide phosphodiesterase (GMP) (periplasm), EC 3.1.4.16
   2',3'-Cyclic GMP + H2O → Guanosine 3 phosphate + H+  (periplasm)

5. Adenylate kinase, EC 2.7.4.3
   AMP + ATP ⇌ 2 ADP  (cytosol)
   Genes: MBJDDIIC_02135

6. Adentylate kinase (GTP), EC 2.7.4.10, 2.7.4.4
   AMP + GTP ⇌ ADP + GDP  (cytosol)
   Genes: MBJDDIIC_02135 or MBJDDIIC_02693

7. Adenylate cyclase, EC 4.6.1.1
   ATP → CAMP + Diphosphate  (cytosol)

8. 3',5'-cyclic-nucleotide phosphodiesterase, EC 3.1.4.17, 3.1.4.53
   CAMP + H2O → AMP + H+  (cytosol)
   Genes: MBJDDIIC_00426 or MBJDDIIC_01289

9. ADPribose diphosphatase, EC 3.6.1.13
   ADPribose + H2O → AMP + 2 H+ + Alpha-D-Ribose 5-phosphate  (cytosol)
   Genes: MBJDDIIC_00918

10. Ap4A synthetase, EC 2.7.7
   2 ATP + H+ → P1,P4-Bis(5'-adenosyl) tetraphosphate + Diphosphate  (cytosol)
   Genes: MBJDDIIC_00003 or MBJDDIIC_00873

11. Ap4A hydrolase, EC 3.6.1.41
   P1,P4-Bis(5'-adenosyl) tetraphosphate + H2O → 2 ADP + 2 H+  (cytosol)

12. ATP amine hydrolysis (spontaneous), EC 3.5.4.17, 3.5.4.18
   ATP + H2O + H+ → ITP + Ammonium  (cytosol)
   Genes: none (spontaneous)

13. Adentylate kinase (ITP)
   AMP + ITP ⇌ ADP + IDP  (cytosol)
   Genes: MBJDDIIC_02135

14. Nucleoside-triphosphatase (ITP), EC 3.6.1.5
   H2O + ITP → H+ + IDP + Phosphate  (cytosol)
   Genes: MBJDDIIC_01961

15. Nucleoside triphosphate pyrophosphorylase (itp), EC 3.6.1.-, 3.6.1.8, 3.6.1.9
   H2O + ITP → H+ + IMP + Diphosphate  (cytosol)
   Genes: MBJDDIIC_00011 or MBJDDIIC_02511

16. 5'-nucleotidase (IMP), EC 3.1.3.5, 3.1.3.99
   H2O + IMP → Inosine + Phosphate  (cytosol)
   Genes: MBJDDIIC_02146

17. Inosine hydrolase, EC 3.2.2.1, 3.2.2.2, 3.2.2.8
   H2O + Inosine → Hypoxanthine + D-Ribose  (cytosol)

18. Hypoxanthine phosphoribosyltransferase (Hypoxanthine), EC 2.4.2.8
   Hypoxanthine + 5-Phospho-alpha-D-ribose 1-diphosphate → IMP + Diphosphate  (cytosol)
   Genes: MBJDDIIC_02136

19. Purine-nucleoside phosphorylase (Inosine), EC 2.4.2.1, 2.4.2.15
   Inosine + Phosphate ⇌ Hypoxanthine + Alpha-D-Ribose 1-phosphate  (cytosol)
   Genes: MBJDDIIC_00423

20. Purine-nucleoside phosphorylase (Deoxyinosine), EC 2.4.2.1, 2.4.2.4
   Deoxyinosine + Phosphate ⇌ 2-Deoxy-D-ribose 1-phosphate + Hypoxanthine  (cytosol)
   Genes: MBJDDIIC_00423

21. Deoxyuridine phosphorylase, EC 2.4.2.1, 2.4.2.2, 2.4.2.3, 2.4.2.4
   Deoxyuridine + Phosphate ⇌ 2-Deoxy-D-ribose 1-phosphate + Uracil  (cytosol)
   Genes: MBJDDIIC_00423

22. Purine-nucleoside phosphorylase (Deoxyadenosine), EC 2.4.2.1
   Deoxyadenosine + Phosphate ⇌ 2-Deoxy-D-ribose 1-phosphate + Adenine  (cytosol)
   Genes: MBJDDIIC_00423

23. Purine-nucleoside phosphorylase (Deoxyguanosine), EC 2.4.2.1, 2.4.2.4
   Deoxyguanosine + Phosphate ⇌ 2-Deoxy-D-ribose 1-phosphate + Guanine  (cytosol)
   Genes: MBJDDIIC_00423

24. Thymidine phosphorylase, EC 2.4.2.2, 2.4.2.4
   Phosphate + Thymidine ⇌ 2-Deoxy-D-ribose 1-phosphate + Thymine  (cytosol)

25. Guanine phosphoribosyltransferase, EC 2.4.2.22, 2.4.2.7, 2.4.2.8
   Guanine + 5-Phospho-alpha-D-ribose 1-diphosphate → GMP + Diphosphate  (cytosol)
   Genes: MBJDDIIC_02136

26. Guanylate kinase (GMP:ATP), EC 2.7.4.8
   ATP + GMP ⇌ ADP + GDP  (cytosol)
   Genes: MBJDDIIC_02693

27. 5'-nucleotidase (GMP), EC 3.1.3.5
   GMP + H2O → Guanosine + Phosphate  (cytosol)
   Genes: MBJDDIIC_02146

28. Purine-nucleoside phosphorylase (Guanosine), EC 2.4.2.1, 2.4.2.15
   Guanosine + Phosphate ⇌ Guanine + Alpha-D-Ribose 1-phosphate  (cytosol)
   Genes: MBJDDIIC_00423

29. Purine-nucleoside phosphorylase (Adenosine), EC 2.4.2.1
   Adenosine + Phosphate ⇌ Adenine + Alpha-D-Ribose 1-phosphate  (cytosol)
   Genes: MBJDDIIC_00423

30. Adenine phosphoribosyltransferase, EC 2.4.2.7, 2.4.2.8
   Adenine + 5-Phospho-alpha-D-ribose 1-diphosphate → AMP + Diphosphate  (cytosol)
   Genes: MBJDDIIC_02293

31. Purine-nucleoside phosphorylase (Xanthosine), EC 2.4.2.-, 2.4.2.1
   Phosphate + Xanthosine ⇌ Alpha-D-Ribose 1-phosphate + Xanthine  (cytosol)
   Genes: MBJDDIIC_00423

32. Pyrimidine-nucleoside phosphorylase (uracil), EC 2.4.2.2, 2.4.2.3
   Phosphate + Uridine ⇌ Alpha-D-Ribose 1-phosphate + Uracil  (cytosol)
   Genes: MBJDDIIC_01396

33. Dihydrouracil dehydrogenase (NAD), EC 1.3.1.1
   5,6-dihydrouracil + NAD+ ⇌ H+ + NADH + Uracil  (cytosol)

34. Uracil phosphoribosyltransferase, EC 2.4.2.9
   5-Phospho-alpha-D-ribose 1-diphosphate + Uracil → Diphosphate + UMP  (cytosol)
   Genes: MBJDDIIC_01515

35. 5'-nucleotidase (UMP), EC 3.1.3.5
   H2O + UMP → Phosphate + Uridine  (cytosol)
   Genes: MBJDDIIC_00687 or MBJDDIIC_02146

36. Uridine kinase  ATPUridine, EC 2.7.1.213, 2.7.1.48
   ATP + Uridine → ADP + H+ + UMP  (cytosol)
   Genes: MBJDDIIC_02999

37. UMP kinase, EC 2.7.4.14, 2.7.4.22, 2.7.4.4
   ATP + UMP ⇌ ADP + UDP  (cytosol)
   Genes: MBJDDIIC_00459 or MBJDDIIC_01557

38. Uridine kinase (GTP:Uridine), EC 2.7.1.48
   GTP + Uridine → GDP + H+ + UMP  (cytosol)
   Genes: MBJDDIIC_02999

39. Xanthine phosphoribosyltransferase, EC 2.4.2.22, 2.4.2.8
   5-Phospho-alpha-D-ribose 1-diphosphate + Xanthine → Diphosphate + Xanthosine 5'-phosphate  (cytosol)

40. 5'-nucleotidase (XMP), EC 3.1.3.5
   H2O + Xanthosine 5'-phosphate → Phosphate + Xanthosine  (cytosol)
   Genes: MBJDDIIC_02146

41. Cytosine deaminase, EC 3.5.4.1
   Cytosine + H2O + H+ → Ammonium + Uracil  (cytosol)
   Genes: MBJDDIIC_01260 or MBJDDIIC_01501 or MBJDDIIC_01508

42. Cytidylate kinase (CMP), EC 2.7.4.14, 2.7.4.25
   ATP + CMP ⇌ ADP + CDP  (cytosol)
   Genes: MBJDDIIC_01557

43. Nucleoside-diphosphate kinase (ATP:CDP), EC 2.7.4.6
   ATP + CDP ⇌ ADP + CTP  (cytosol)
   Genes: MBJDDIIC_00630

44. Nucleoside-triphosphatase (CTP), EC 3.6.1.15, 3.6.1.5
   CTP + H2O → CDP + H+ + Phosphate  (cytosol)
   Genes: MBJDDIIC_01961 or MBJDDIIC_02511

45. Pyruvate kinase(4), EC 2.7.1.40
   CDP + H+ + Phosphoenolpyruvate → CTP + Pyruvate  (cytosol)
   Genes: MBJDDIIC_02914

46. Nucleoside triphosphate pyrophosphorylase (ctp), EC 3.6.1.65, 3.6.1.8, 3.6.1.9
   CTP + H2O → CMP + H+ + Diphosphate  (cytosol)
   Genes: MBJDDIIC_00011 or MBJDDIIC_02694

47. Ribonucleoside triphosphate reductase  CTP, EC 1.17.4.2
   CTP + Reduced thioredoxin → DCTP + H2O + Oxidized thioredoxin  (cytosol)
   Genes: MBJDDIIC_00373

48. DCTP deaminase, EC 3.5.4.13
   DCTP + H2O + H+ → DUTP + Ammonium  (cytosol)
   Genes: MBJDDIIC_02833

49. DUTP diphosphatase, EC 3.6.1.-, 3.6.1.23, 3.6.1.9
   DUTP + H2O → DUMP + H+ + Diphosphate  (cytosol)
   Genes: MBJDDIIC_00011 or MBJDDIIC_00788

50. 5'-nucleotidase (dUMP), EC 3.1.3.5, 3.1.3.89
   DUMP + H2O → Deoxyuridine + Phosphate  (cytosol)
   Genes: MBJDDIIC_00687 or MBJDDIIC_02146

51. Deoxyuridine kinase (ATP:Deoxyuridine), EC 2.7.1.145, 2.7.1.21
   ATP + Deoxyuridine → ADP + DUMP + H+  (cytosol)
   Genes: MBJDDIIC_00832

52. Thymidylate synthase, EC 2.1.1.45
   DUMP + 5,10-Methylenetetrahydrofolate → 7,8-Dihydrofolate + DTMP  (cytosol)
   Genes: MBJDDIIC_01109

53. DTMP kinase, EC 2.7.4.12, 2.7.4.13, 2.7.4.9
   ATP + DTMP ⇌ ADP + DTDP  (cytosol)

54. Nucleoside-diphosphate kinase (ATP:dTDP), EC 2.7.4.6
   ATP + DTDP ⇌ ADP + DTTP  (cytosol)
   Genes: MBJDDIIC_00630

55. Nucleoside triphosphate pyrophosphorylase (dttp), EC 3.6.1.19, 3.6.1.9
   DTTP + H2O → DTMP + H+ + Diphosphate  (cytosol)
   Genes: MBJDDIIC_00011 or MBJDDIIC_03106

56. 5'-nucleotidase (dTMP), EC 3.1.3.35, 3.1.3.5, 3.1.3.89
   DTMP + H2O → Phosphate + Thymidine  (cytosol)
   Genes: MBJDDIIC_00687 or MBJDDIIC_02146

57. Thymidine kinase (ATP:thymidine), EC 2.7.1.145, 2.7.1.21
   ATP + Thymidine → ADP + DTMP + H+  (cytosol)
   Genes: MBJDDIIC_00832

58. Uridylate kinase (dUMP), EC 2.7.4.13, 2.7.4.4, 2.7.4.9
   ATP + DUMP ⇌ ADP + DUDP  (cytosol)

59. Nucleoside-diphosphate kinase (ATP:dUDP), EC 2.7.4.6
   ATP + DUDP ⇌ ADP + DUTP  (cytosol)
   Genes: MBJDDIIC_00630

60. Nucleoside-diphosphate kinase (ATP:dCDP), EC 2.7.4.6
   ATP + DCDP ⇌ ADP + DCTP  (cytosol)
   Genes: MBJDDIIC_00630

61. Nucleoside triphosphate pyrophosphorylase (dctp), EC 3.6.1.12, 3.6.1.65, 3.6.1.9
   DCTP + H2O → DCMP + H+ + Diphosphate  (cytosol)
   Genes: MBJDDIIC_00011 or MBJDDIIC_02694

62. Cytidylate kinase (dCMP), EC 2.7.4.13, 2.7.4.14, 2.7.4.25
   ATP + DCMP ⇌ ADP + DCDP  (cytosol)
   Genes: MBJDDIIC_01557

63. 5'-nucleotidase (dCMP), EC 3.1.3.5, 3.1.3.89
   DCMP + H2O → Deoxycytidine + Phosphate  (cytosol)
   Genes: MBJDDIIC_02146

64. Deoxycytidine deaminase, EC 3.5.4.5
   Deoxycytidine + H2O + H+ → Deoxyuridine + Ammonium  (cytosol)
   Genes: MBJDDIIC_00943 or MBJDDIIC_02833

65. Ribonucleoside-diphosphate reductase (CDP), EC 1.17.4.1
   CDP + Reduced thioredoxin → DCDP + H2O + Oxidized thioredoxin  (cytosol)
   Genes: MBJDDIIC_00091 or MBJDDIIC_00373 or MBJDDIIC_00492 or MBJDDIIC_00560 or MBJDDIIC_02432 or (MBJDDIIC_00091 and MBJDDIIC_00373)

66. Ribonucleoside-diphosphate reductase (CDP) (glutaredoxin)
   CDP + Glutaredoxin (reduced) → DCDP + Glutaredoxin (oxidized) + H2O  (cytosol)
   Genes: MBJDDIIC_00091

67. GTP amine hydrolysis (spontaneous)
   GTP + H2O + H+ → Ammonium + XTP  (cytosol)
   Genes: none (spontaneous)

68. Nucleoside triphosphate pyrophosphorylase (xtp), EC 3.6.1.-, 3.6.1.66
   H2O + XTP → H+ + Diphosphate + Xanthosine 5'-phosphate  (cytosol)
   Genes: MBJDDIIC_00011 or MBJDDIIC_02511

69. Nucleoside-diphosphate kinase (ATP:GDP), EC 2.7.4.6
   ATP + GDP ⇌ ADP + GTP  (cytosol)
   Genes: MBJDDIIC_00630

70. Nucleoside-diphosphate kinase (ATP:UDP), EC 2.7.4.6
   ATP + UDP ⇌ ADP + UTP  (cytosol)
   Genes: MBJDDIIC_00630

71. Nucleoside triphosphate pyrophosphorylase (utp), EC 3.6.1.8, 3.6.1.9
   H2O + UTP → H+ + Diphosphate + UMP  (cytosol)
   Genes: MBJDDIIC_00011 or MBJDDIIC_03106

72. Ribonucleoside triphosphate reductase  UTP, EC 1.17.4.2
   Reduced thioredoxin + UTP → DUTP + H2O + Oxidized thioredoxin  (cytosol)
   Genes: MBJDDIIC_00373

73. Nicotinate-nucleotide adenylyltransferase, EC 2.7.7.1, 2.7.7.18
   ATP + H+ + Nicotinate D-ribonucleotide ⇌ Deamino-NAD+ + Diphosphate  (cytosol)
   Genes: MBJDDIIC_03105

74. 5'-nucleotidase (XMP), EC 3.1.3.5
   H2O + Xanthosine 5'-phosphate → Phosphate + Xanthosine  (periplasm)

75. 5'-nucleotidase (IMP), EC 3.1.3.5, 3.1.3.99
   H2O + IMP → Inosine + Phosphate  (periplasm)

76. 5'-nucleotidase (dIMP) (periplasm)
   DIMP C10H12N4O7P + H2O → Deoxyinosine + Phosphate  (periplasm)

77. 5'-nucleotidase (dUMP), EC 3.1.3.5, 3.1.3.89
   DUMP + H2O → Deoxyuridine + Phosphate  (periplasm)

78. 5'-nucleotidase (dCMP), EC 3.1.3.5, 3.1.3.89
   DCMP + H2O → Deoxycytidine + Phosphate  (periplasm)

79. 5'-nucleotidase (CMP), EC 3.1.3.5, 3.1.3.91
   CMP + H2O → Cytidine + Phosphate  (cytosol)
   Genes: MBJDDIIC_02146

80. Cytidine deaminase, EC 3.5.4.5
   Cytidine + H2O + H+ → Ammonium + Uridine  (cytosol)
   Genes: MBJDDIIC_00943

81. ATP:cytidine 5'-phosphotransferase, EC 2.7.1.213, 2.7.1.48
   ATP + Cytidine → ADP + CMP + H+  (cytosol)
   Genes: MBJDDIIC_02999

82. Cytidine kinase (GTP), EC 2.7.1.213, 2.7.1.48
   Cytidine + GTP → CMP + GDP + H+  (cytosol)
   Genes: MBJDDIIC_02999

83. 5'-nucleotidase (CMP), EC 3.1.3.5, 3.1.3.91
   CMP + H2O → Cytidine + Phosphate  (periplasm)

84. 5'-nucleotidase (dTMP), EC 3.1.3.35, 3.1.3.5, 3.1.3.89
   DTMP + H2O → Phosphate + Thymidine  (periplasm)

85. 5'-nucleotidase (dAMP), EC 3.1.3.5, 3.1.3.89
   DAMP + H2O → Deoxyadenosine + Phosphate  (periplasm)

86. 5'-nucleotidase (AMP), EC 3.1.3.5
   AMP + H2O → Adenosine + Phosphate  (cytosol)
   Genes: MBJDDIIC_02146

87. Adenosine deaminase, EC 3.5.4.4
   Adenosine + H2O + H+ → Inosine + Ammonium  (cytosol)
   Genes: MBJDDIIC_01501

88. Adenosine kinase, EC 2.7.1.20, 2.7.1.74
   Adenosine + ATP → ADP + AMP + H+  (cytosol)
   Genes: MBJDDIIC_00658 or MBJDDIIC_02135 or MBJDDIIC_02249

89. 5'-nucleotidase (AMP), EC 3.1.3.5
   AMP + H2O → Adenosine + Phosphate  (periplasm)

90. 5'-nucleotidase (dGMP), EC 3.1.3.5, 3.1.3.89
   DGMP + H2O → Deoxyguanosine + Phosphate  (periplasm)

91. 5'-nucleotidase (GMP), EC 3.1.3.5
   GMP + H2O → Guanosine + Phosphate  (periplasm)

92. Nucleoside-triphosphatase (GTP), EC 3.6.1.15, 3.6.1.5, 3.6.5.1, 3.6.5.2, 3.6.5.3, 3.6.5.4, 3.6.5.5, 3.6.5.6
   GTP + H2O → GDP + H+ + Phosphate  (cytosol)
   Genes: MBJDDIIC_00001 or MBJDDIIC_00736 or MBJDDIIC_00999 or MBJDDIIC_01576 or MBJDDIIC_01631 or MBJDDIIC_01961 or MBJDDIIC_02234 or (MBJDDIIC_00999 and MBJDDIIC_02511 and MBJDDIIC_03057)

93. Nucleoside-triphosphatase (GTP) (periplasm), EC 3.6.1.15, 3.6.1.5, 3.6.5.1, 3.6.5.2, 3.6.5.3, 3.6.5.4, 3.6.5.5, 3.6.5.6
   GTP + H2O → GDP + H+ + Phosphate  (periplasm)

94. Nucleoside triphosphate pyrophosphorylase (gtp), EC 3.6.1.-, 3.6.1.8, 3.6.1.9
   GTP + H2O → GMP + H+ + Diphosphate  (cytosol)
   Genes: MBJDDIIC_00011 or MBJDDIIC_00071

95. Nucleoside triphosphate pyrophosphorylase (atp), EC 3.6.1.8, 3.6.1.9
   ATP + H2O → AMP + H+ + Diphosphate  (cytosol)
   Genes: MBJDDIIC_00011

96. Pyruvate kinase(2), EC 2.7.1.40
   H+ + Phosphoenolpyruvate + UDP → Pyruvate + UTP  (cytosol)
   Genes: MBJDDIIC_02914

97. Pyruvate kinase(3), EC 2.7.1.40
   GDP + H+ + Phosphoenolpyruvate → GTP + Pyruvate  (cytosol)
   Genes: MBJDDIIC_02914

98. Ribonucleoside-diphosphate reductase (ADP), EC 1.17.4.1
   ADP + Reduced thioredoxin → DADP + H2O + Oxidized thioredoxin  (cytosol)
   Genes: MBJDDIIC_00091 or MBJDDIIC_00373 or MBJDDIIC_00492 or MBJDDIIC_00560 or MBJDDIIC_02432 or (MBJDDIIC_00091 and MBJDDIIC_00373)

99. Deoxyadenylate kinase, EC 2.7.4.11, 2.7.4.13, 2.7.4.3
   ATP + DAMP ⇌ ADP + DADP  (cytosol)
   Genes: MBJDDIIC_02135

100. Nucleoside-diphosphate kinase (ATP:dADP), EC 2.7.4.6
   ATP + DADP ⇌ ADP + DATP  (cytosol)
   Genes: MBJDDIIC_00630

101. DATP amine hydrolysis (spontaneous)
   DATP + H2O + H+ → DITP(4-) + Ammonium  (cytosol)
   Genes: none (spontaneous)

102. Nucleoside-triphosphatase (dITP)
   DITP(4-) + H2O → DIDP; 2'-deoxyinosine-5'-diphosphate(3-) + H+ + Phosphate  (cytosol)
   Genes: MBJDDIIC_02511

103. Nucleoside triphosphate pyrophosphorylase (ditp), EC 3.6.1.-, 3.6.1.66
   DITP(4-) + H2O → DIMP C10H12N4O7P + H+ + Diphosphate  (cytosol)
   Genes: MBJDDIIC_00011 or MBJDDIIC_02511

104. 5'-nucleotidase (dIMP)
   DIMP C10H12N4O7P + H2O → Deoxyinosine + Phosphate  (cytosol)

105. Nucleoside triphosphate pyrophosphorylase (datp), EC 3.6.1.19, 3.6.1.9
   DATP + H2O → DAMP + H+ + Diphosphate  (cytosol)
   Genes: MBJDDIIC_00011

106. 5'-nucleotidase (dAMP), EC 3.1.3.5, 3.1.3.89
   DAMP + H2O → Deoxyadenosine + Phosphate  (cytosol)
   Genes: MBJDDIIC_02146

107. Deoxyadenosine deaminase, EC 3.5.4.4
   Deoxyadenosine + H2O + H+ → Deoxyinosine + Ammonium  (cytosol)
   Genes: MBJDDIIC_01501

108. Ribonucleoside-diphosphate reductase (ADP) (glutaredoxin)
   ADP + Glutaredoxin (reduced) → DADP + Glutaredoxin (oxidized) + H2O  (cytosol)
   Genes: MBJDDIIC_00091

109. Ribonucleoside-diphosphate reductase (GDP), EC 1.17.4.1
   GDP + Reduced thioredoxin → DGDP + H2O + Oxidized thioredoxin  (cytosol)
   Genes: MBJDDIIC_00091 or MBJDDIIC_00373 or MBJDDIIC_00492 or MBJDDIIC_00560 or MBJDDIIC_02432 or (MBJDDIIC_00091 and MBJDDIIC_00373)

110. Deoxyguanylate kinase (dGMP:ATP), EC 2.7.4.12, 2.7.4.13, 2.7.4.8
   ATP + DGMP ⇌ ADP + DGDP  (cytosol)
   Genes: MBJDDIIC_02693

111. Nucleoside-diphosphate kinase (ATP:dGDP), EC 2.7.4.6
   ATP + DGDP ⇌ ADP + DGTP  (cytosol)
   Genes: MBJDDIIC_00630

112. Nucleoside triphosphate pyrophosphorylase (dgtp), EC 3.6.1.-, 3.6.1.19, 3.6.1.9
   DGTP + H2O → DGMP + H+ + Diphosphate  (cytosol)
   Genes: MBJDDIIC_00011 or MBJDDIIC_00071

113. 5'-nucleotidase (dGMP), EC 3.1.3.5, 3.1.3.89
   DGMP + H2O → Deoxyguanosine + Phosphate  (cytosol)
   Genes: MBJDDIIC_02146

114. Nucleoside triphosphate tripolyhydrolase, EC 3.1.5.1
   DGTP + H2O → Deoxyguanosine + Inorganic triphosphate  (cytosol)
   Genes: MBJDDIIC_02605

115. Ribonucleoside-diphosphate reductase (GDP) (glutaredoxin)
   GDP + Glutaredoxin (reduced) → DGDP + Glutaredoxin (oxidized) + H2O  (cytosol)
   Genes: MBJDDIIC_00091

116. Ribonucleoside-diphosphate reductase (UDP), EC 1.17.4.1
   Reduced thioredoxin + UDP → DUDP + H2O + Oxidized thioredoxin  (cytosol)
   Genes: MBJDDIIC_00091 or MBJDDIIC_00373 or MBJDDIIC_00492 or MBJDDIIC_00560 or MBJDDIIC_02432 or (MBJDDIIC_00091 and MBJDDIIC_00373)

117. Ribonucleoside-diphosphate reductase (UDP) (glutaredoxin)
   Glutaredoxin (reduced) + UDP → DUDP + Glutaredoxin (oxidized) + H2O  (cytosol)
   Genes: MBJDDIIC_00091

118. Ribonucleoside triphosphate reductase  ATP, EC 1.17.4.2
   ATP + Reduced thioredoxin → DATP + H2O + Oxidized thioredoxin  (cytosol)
   Genes: MBJDDIIC_00373

119. Ribonucleoside triphosphate reductase  GTP, EC 1.17.4.2
   GTP + Reduced thioredoxin → DGTP + H2O + Oxidized thioredoxin  (cytosol)
   Genes: MBJDDIIC_00373

Subsystem: Nucleotide Salvage Pathway